Path2Models BMID000000142457: Glycerophospholipid metabolism
Organism: Mycoplasma genitalium M6320
7 reactions and 8 genes.
The model assigns no subsystems; reactions are grouped by the KEGG pathway of their KEGG reaction, so a group may be only a fragment of its pathway. Arrows are two-way because the pipeline did not curate directions.

1. sn-Glycero-3-phosphoethanolamine glycerophosphohydrolase, EC 3.1.4.2, 3.1.4.46
   H2O + sn-glycero-3-phosphoethanolamine zwitterion <=> H(+) + ethanolamine + sn-glycerol 3-phosphate(2-)  (intracellular)
   Genes: CM1_01775 or CM1_02350

2. acyl-CoA:sn-glycerol-3-phosphate 1-O-acyltransferase, EC 2.3.1.15
   CoA + 1-acyl-sn-glycerol 3-phosphate <=> acyl-CoA + sn-glycerol 3-phosphate(2-)  (intracellular)
   Genes: CM1_01465 or CM1_02250

3. acyl-CoA:1-acyl-sn-glycerol-3-phosphate 2-O-acyltransferase, EC 2.3.1.51
   a 1,2-diacylglycerol-3-phosphate + CoA <=> 1-acyl-sn-glycerol 3-phosphate + acyl-CoA  (intracellular)
   Genes: CM1_01265

4. sn-Glycerol-3-phosphate:(acceptor) 2-oxidoreductase, EC 1.1.5.3, 1.1.99.5
   H(+) + sn-glycerol 3-phosphate(2-) + FAD <=> H(+) + FADH2 + glycerone phosphate  (intracellular)
   Genes: CM1_00190

5. sn-Glycero-3-phosphocholine glycerophosphohydrolase, EC 3.1.4.2, 3.1.4.46
   H2O + L-alpha-glycerophosphocholine <=> H(+) + sn-glycerol 3-phosphate(2-) + choline  (intracellular)
   Genes: CM1_01775 or CM1_02350

6. CDP-diacylglycerol:sn-glycerol-3-phosphate 3-phosphatidyltransferase, EC 2.7.8.5
   H(+) + CMP + 3-(3-sn-phosphatidyl)-sn-glycerol 1-phosphate <=> a CDP-diacylglycerol + sn-glycerol 3-phosphate(2-)  (intracellular)
   Genes: CM1_00655

7. CTP:phosphatidate cytidyltransferase, EC 2.7.7.41
   H(+) + diphosphate(3-) + a CDP-diacylglycerol <=> H(+) + a 1,2-diacylglycerol-3-phosphate + CTP(3-)  (intracellular)
   Genes: CM1_02610

Genes: CM1_01265, CM1_01465, CM1_02250, CM1_01775, CM1_02350, CM1_00190, CM1_02610, CM1_00655